Exchange/demand reaction in Escherichia coli P0304816 5
Subsystem of AGORA2 Escherichia coli P0304816 5, a genome-scale metabolic model of Escherichia coli P0304816 5, version 2.01. It holds 577 reactions and 111 genes.

- ATP + Water -> ADP + proton + hydrogenphosphate in the cytosol. Demand for ATP, Cytosolic, no gene assigned. MetaNetX MNXR892.
- -> DNA replication in the cytosol. DNA replication, encoded by ECP03048165_RS22385 and ECP03048165_RS09395 and ECP03048165_RS15710 and ECP03048165_RS19105 and ECP03048165_RS05640 and unknown genes and (ECP03048165_RS00935 or ECP03048165_RS07395 or ECP03048165_RS01325 or ECP03048165_RS00930 or ECP03048165_RS24525 or ECP03048165_RS00285 or ECP03048165_RS18365) and unknown gene and ECP03048165_RS23215 and ECP03048165_RS22370 and ECP03048165_RS08330 and ECP03048165_RS04890 and unknown genes and ECP03048165_RS19295 and ECP03048165_RS23860 and ECP03048165_RS19060 and ECP03048165_RS14490 and ECP03048165_RS22380 and ECP03048165_RS03020 and unknown genes.
- -> Protein biosynthesis in the cytosol. Protein biosynthesis, encoded by ECP03048165_RS22795 and ECP03048165_RS20440 and ECP03048165_RS16730 and ECP03048165_RS19805 and ECP03048165_RS19290 and ECP03048165_RS06820 and ECP03048165_RS22775 and ECP03048165_RS22785 and ECP03048165_RS22805 and (ECP03048165_RS22815 or ECP03048165_RS03890) and ECP03048165_RS22720 and ECP03048165_RS16715 and ECP03048165_RS22725 and ECP03048165_RS15250 and ECP03048165_RS11430 and ECP03048165_RS22715 and ECP03048165_RS22750 and ECP03048165_RS22030 and ECP03048165_RS22840 and ECP03048165_RS22390 and ECP03048165_RS22825 and ECP03048165_RS24120 and ECP03048165_RS20100 and ECP03048165_RS11840 and ECP03048165_RS21615 and ECP03048165_RS25295 and ECP03048165_RS25595 and ECP03048165_RS22730 and ECP03048165_RS02205 and ECP03048165_RS22770 and ECP03048165_RS19910 and unknown gene and ECP03048165_RS05650 and ECP03048165_RS22735 and ECP03048165_RS16215 and ECP03048165_RS22705 and ECP03048165_RS02945 and ECP03048165_RS02220 and ECP03048165_RS22800 and ECP03048165_RS21610 and ECP03048165_RS22710 and ECP03048165_RS24125 and ECP03048165_RS22745 and ECP03048165_RS25290 and (ECP03048165_RS28835 or ECP03048165_RS22875 or ECP03048165_RS28695) and ECP03048165_RS20105 and ECP03048165_RS22790 and ECP03048165_RS22025 and unknown gene and ECP03048165_RS22760 and ECP03048165_RS13885 and unknown gene and ECP03048165_RS07010 and ECP03048165_RS11825 and ECP03048165_RS22765 and (ECP03048165_RS24130 or ECP03048165_RS01735) and ECP03048165_RS25280 and ECP03048165_RS22780 and ECP03048165_RS20445 and ECP03048165_RS22820 and ECP03048165_RS11830 and ECP03048165_RS03040 and ECP03048165_RS12715 and ECP03048165_RS08280 and ECP03048165_RS22740 and (ECP03048165_RS03895 or ECP03048165_RS23865) and (ECP03048165_RS24900 or ECP03048165_RS18170) and ECP03048165_RS12665 and ECP03048165_RS22755 and ECP03048165_RS19905 and ECP03048165_RS20660 and ECP03048165_RS17015 and ECP03048165_RS11845 and ECP03048165_RS22830 and ECP03048165_RS11855 and unknown gene and ECP03048165_RS05160.
- -> RNA transcription in the cytosol. RNA transcription, encoded by ECP03048165_RS14935 and ECP03048165_RS22395 and ECP03048165_RS16720 and unknown gene and ECP03048165_RS19825 and unknown gene and ECP03048165_RS16495 and ECP03048165_RS24140 and ECP03048165_RS22835 and ECP03048165_RS19245 and ECP03048165_RS19300 and ECP03048165_RS24135 and unknown gene.
Boundary reactions, cytosol, leaves the system: 4-Hydroxy-benzyl alcohol; 5-deoxyribose; 5-Methylthio-D-ribose; S-Adenosyl-4-methylthio-2-oxobutanoate; glycolaldehyde; Hydroquinone; Sodium; Biotin; 5-Deoxyadenosine; glycine betaine; KDO(2)-lipid IV(A) with laurate; [ThiS protein].
Boundary reactions, cytosol, both ways: 4,5-dihydroxy-2,3-pentanedione; Produced biomass; Peptidoglycan polymer (n-1 subunits); 5,6-Dimethylbenzimidazole; Sulfur; Thiocarboxy-[ThiS protein].
Boundary reactions, extracellular space, both ways: 1,5-Diaminopentane; 1-hydroxy S-ibuprofen; 1-hydroxy S-ibuprofen-glucuronide; 1-OH-midazolam-glucuronide; 1-OH-midazolam; 2-Dehydro-3-deoxy-D-gluconate; 2-Demethylmenaquinone 8; 2-hydroxy-atorvastatin-acid / ortho-hydroxy-atorvastatin acid; 2-hydroxy-atorvastatin-acyl-glucuronide; 2-hydroxy-atorvastatin-lactone / ortho-hydroxy-atorvastatin lactone; 2-hydroxy-atorvastatin-lactone-glucuronide; 2-hydroxy-S-ibuprofen; 2-hydroxy S-ibuprofen-glucuronide; 2-Hydroxyphenylacetate; 2-Oxobutanoate; 2-Hydroxycarbamazepine; 2-Hydroxy Carbamazepine Glucuronide; 2-Hydroxymetronidazole; 2-Hydroxymetronidazole Glucuronide; (3,4-dihydroxyphenyl)acetate; L-dopa; 3-hydroxy S-ibuprofen; 3-hydroxy S-ibuprofen-glucuronide; 3-methoxy-acetaminophen; 3-Hydroxycarbamazepine; 3-Hydroxy Carbamazepine Glucuronide; 3-Hydroxydesloratadine; 3-Hydroxydesloratadine Glucuronide; 3-Hydroxy N-Desethylamiodarone (3-Hydroxy_MDEA) (M8); 3-Hydroxy N-Desethylamiodarone Glucuronide (3-Hydroxy_MDEA_Glc) (M15); 3-Hydroxymorphinan; 3-Hydroxymorphinan O-Glucuronide; 4-Aminobutanoate; 4-Aminobenzoate; 4-Dehydroxytempol; 4-Dehydroxytempol 1-O-Glucuronide; 4-OH-midazolam-glucuronide; 4-Hydroxydiclofenac; 4-Hydroxydiclofenac Glucuronide; 4-Hydroxybenzyl Ketoprofen; 4-Hydroxybenzyl Ketoprofen Glucuronide; 4-Hydroxy Levamisole (M1); 4-Hydroxy Levamisole Glucuronide; 4-Hydroxymethamphetamine; 4-Hydroxymethamphetamine Glucuronide; 4-Hydroxypropanolol; 4-Hydroxypropranolol Glucuronide; 4-Hydroxytriazolam; 4-Hydroxy Triazolam Glucuronide; 4-Hydroxyvoriconazole; 4-Hydroxyvoriconazole Glucuronide; 4-OH-midazolam; 5-Aminosalicylic Acid (Mesalamine); 5-Fluorouracil; 5-Methyltetrahydrofolate; 5-Hydroxy-Sulfapyridine; 5-Hydroxy-Sulfapyridine-O-Glucuronide; 5-hydroxy-fluvastatin; 5-hydroxy-fluvastatin-glucuronide; 6-beta-OH-gliclazide; 6-beta-OH-gliclazide-glucuronide; 6-hydroxy-fluvastatin; 6-hydroxy-fluvastatin-glucuronide; 7-Aminoclonazepam; 7-beta-OH-gliclazide; 7-beta-OH-gliclazide-glucuronide; 7-Dehydrochenodeoxycholate; 3alpha,12alpha-Dihydroxy-7-oxo-5beta-cholanate; 7-hydroxy-Efavirenz; 7-hydroxy-Efavirenz Glucuronide; 8,14-Dihydroxyefavirenz; 8,14-Dihydroxyefavirenz Glucuronide; 8-hydroxy-Efavirenz; 8-hydroxy-Efavirenz Glucuronide; chenodeoxycholate; L-cysteate(1-); N-Hydroxylated Phenacetin; N-Hydroxylated Phenacetin Glucuronide; R-6-Hydroxywarfarin; R-6-Hydroxywarfarin Glucuronate; R-7-Hydroxywarfarin; R-7-Hydroxy Warfarin Glucuronate; R-8-Hydroxywarfarin; R-8-Hydroxywarfarin Glucuronate; S-4-Hydroxywarfarin; S-4-Hydroxywarfarin Glucuronate; S-6-Hydroxywarfarin; S-6-Hydroxywarfarin Glucuronate; Acetate; N-Acetyl-5-Aminosalicylic Acid; Acetyl 4-Aminobenzoylglycine; Acetyl 4-Aminobenzoylglycine Glucuronide; Acetaldehyde; N-acetyl-D-glucosamine; N-Acetylisoniazid; acetaminophen/ paracetamol; Acetaminophen Glucuronide; Acetaminophen glucuronide; Adenosine; Adenosylcobalamin; 2-Oxoglutarate; D-alanine; L-alanine; L-alanyl-L-aspartate; L-alanyl-L-glutamine; L-alanyl-L-glutamate; L-alanylglycine; L-alanyl-L-histidine; L-alanyl-L-leucine; L-alanyl-L-threonine; Allantoin; 4-Hydroxyalprazolam; 4-Hydroxyalprazolam Glucuronide; Alpha-Hydroxyalprazolam; Alpha-Hydroxyalprazolam Glucuronide; Desmethylalfentanil (AM14); Desmethylalfentanil Glucuronide (AM14 Glucuronide); AM1c (cyclosporine); AM1c-glucuronide (cyclosporine); N-(4-Hydroxyphenyl)Propanamide (AM5); N-(4-Hydroxyphenyl)Propanamide Glucuronide (AM5 Glucuronide); Desmethylnoralfentanil (AM6); Desmethylnoralfentanil Glucuronide (AM6 Glucuronide); Amiodarone; Carboxylamiodarone (M12); Carboxylamiodarone Glucuronide (M19); Amiodarone Glucuronide (M16); 4-Aminobenzoylglycine; 4-Aminobenzoylglycine Glucuronide; Oxidation Product Of M3 M6; Amantadine M6 Glucuronide; 7-Amino Nitrozepam; L-arabinose; Arbutin; L-arginine; L-asparagine; arsenite; arsenate; L-aspartate; atorvastatin-acid; atorvastatin-acyl-glucuronide / G2; atorvastatin-ether-glucuronide -G1; atorvastatin-lactone; atorvastatin-lactone-ether-glucuronide / G3; (Bis-(P-Hydroxyphenyl)-Pyridyl-2-Methane; Bis-(P-Hydroxy-Phenyl)-Pyridyl-2-Methane Glucuronide; BILR 355; BILR M10; BILR M12; BILR M14.
Boundary reactions, extracellular space, both ways: BILR M15; BILR M16; BILR M7; Bosentan; Bosentan Glucuronide; Biotin; butanesulfonate; benzoate; Benzoic Acid Glucuronide; Benzamide; calcium(2+); S-carboxy ibuprofen; S-carboxy ibuprofen glucuronide; Cob(I)alamin; Cob(II)alamin; Carbamazepine; Carbamazepine Glucuronide; Cadmium; CD6168; CD6168 Glucuronide; cellobiose; L-cysteinylglycine; Chloramphenicol; Chloramphenicol 3-Glucuronide; Choline; Cholate; Citrate; Chloride; Celecoxib; Carboxycelecoxib; Carboxycelecoxib Glucuronide; Celecoxib Glucuronide; Clopidogrel Carboxylic Acid; Clopidogrel Acyl-Beta-D-Glucuronide; Carbon dioxide; Co2+; L-Carnitine; cerivastatin-M1; cerivastatin-M23; cytosine; crotonobetaine; Cu2+; cerivastatin-M1-glucuronide; cerivastatin-M23-glucuronide; Cyanate; Cytidine; Clonazepam; Deaminated Amiodarone (M5); Deaminated Amiodarone Glucuronide (M14); 2-deoxyadenosine; Diclofenac; Diclofenac Acyl Glucuronide; Deoxycytidine; Di-N-Desethylamiodarone (DDEA); Di-N-Desethylamiodarone Glucuronide Conjugate (DDEA_Glc); Desmethylastemizole; Desmethylastemozole Glucuronide; Gemcitabine; 2,2-Difluorodeoxyuridine; Deoxyguanosine; 5,6-Dihydro-5-fluorouracil; 2,3-dihydroxicinnamic acid; 3-(2,3-Dihydroxyphenyl)propanoate; Digoxin; Digoxin 16-Glucuronide; Deoxyinosine; Deleobuvir; Deleobuvir Glucuronide; Dimethylamine; Dimethyl sulfide; Dimethyl sulfoxide; 5-O-Desmethyl Donepezil; 6-O-Desmethyldonepezil; Donepezil Metabolite M11; Donepezil Metabolite M12; Donepezil Metabolite M13; Donepezil Metabolite M14; Donepezil Metabolite M9; Etravarine Dihydroxylated (M4, M5, M6); Etravarine Dihydroxylated Glucuronide; Dihydroxyvoriconazole; Dihydroxyvoriconazole Glucuronide; Dopamine; 2-deoxy-D-ribose; Deoxyuridine; Dextrorphan; Dextrorphan O-Glucuronide; Efavirenz; Efavirenz Glucuronide; Eltrombopag; Eltrombopag Glucuronide (M2); Eltrombopag M3 (Glucuronide Conjugate); Eltrombopag M4 (Glucuronide Conjugate); Estradiol c; 17beta-estradiol 3-glucosiduronic acid; Estriol c; 16-Glucuronide-estriol; Estrone cytosol; estrone 3-glucosiduronic acid; Ethanolamine; ethanesulfonate; Ethanol; Ezetimibe; Ezetimibe Glucuronide; formaldehyde; 5-Fluorocytosine; Fe2+; Fe3+; Ferrichrome; Folate; Formate; D-Fructose; D-Fructuronate; L-Fucose 1-phosphate; Fumarate; fluvastatin; fluvstatin-glucuronide; des-isopropyl-dihydro-fluvastatin-tetranor; des-isopropyl-dihydro-fluvastatin-tetranor-glucuronide; D-Glucose 6-phosphate; D-Galactose; D-Galactarate; D-Galactonate; galactitol; D-Galacturonate; D-Glucosamine; gamma-butyrobetaine; glucuronide-conjugate of 3-methoxy-acetaminophen; D-glucose; D-gluconate; D-glucarate(2-); D-glucuronate; L-glutamine; Galantamine; Galantamine Glucuronide; L-glutamate; Glycine; Glycyl-L-asparagine; Glycyl-L-aspartate; glycine betaine; Glycerol; Glycerol 3-phosphate; glycolate; Gly-Cys; Glycyl-L-glutamine; Glycyl-L-glutamate; Glycylleucine; Glycyl-L-methionine; Glycylphenylalanine; Glycylproline.
Boundary reactions, extracellular space, both ways: Glycyl-L-tyrosine; Gemfibrozil; Gemfibrozil 1-O-Beta-Glucuronide; Gemfibrozil M1 (4-Ring Hydroxylated Metabolite); Gemfibrozil M2 (Benzyl Alcohol Metabolite); Gemfibrozil M3 (Benzoic Acid Metabolite); M3 Glucuronide; M2 Glucuronide; M1 Glucuronide; Guanosine; glucuronide-thiomethyl-acetaminophen conjugate; proton; Hydrogen; Water; Hexadecanoate (n-C16:0); hexanesulfonate; Hg2+; L-histidine; Hesperetin; Hesperetin 3,7-Diglucuronide; Hesperetin 3-O-Glucuronide (Aglycone Of Hesperidin); Hesperetin 3-O-Sulfate; Hesperetin 3-O-Glucuronide 7-Sulfate; Hesperetin 7-O-Glucuronide (Aglycone Of Hesperidin); Hesperetin 7-O-Sulfate; Hesperetin 7-O-Glucuronide 3-Sulfate; Hypoxanthine; ibuprofen-S; ibuprofen acyl glucuronide; L-Idonate; L-isoleucine; Indomethacin; Indomethacin Glucuronide; indole-3-acetate; Indole; Inosine; Indinavir; Indanyl Glucuronide M1; Isethionic acid; Isoniazid; Isosorbide 5-Mononitrate; Isosorbide 5-Mononitrate 2-Beta-D-Glucuronide; potassium; Ketoprofen (2-(3-Benzoylphenyl)Propionic Acid); Ketoprofen Glucuronide; D-lactate; L-lactate; Lactulose; Lactose; L-leucine; Losartan-E3174/ losartan-M6; Losartan; Losartan-N1-glucuronide; Losartan-M4 (glucuronide derivative); Losartan-N2-glucuronide / Losartan-M7; L-lysine; L-malate; Maltose; Maltohexaose; maltotriose; D-Mannose; D-Mannose 6-phosphate; mannotriose (beta-1,4); Midazolam; Midazolam Glucuronide; Midazolam-Glucuronide; Melibiose; methanol; D-Methionine; L-methionine; L-methionyl-L-alanine; L-methionine-R-sulfoxide; L-Methionine Sulfoxide; magnesium; Misonidazole; Misonidazole Glucuronide; Mn2+; D-Mannitol; 3-(n-Morpholino)Propanesulfonic Acid; Menaquinone 7; Menaquinone 8; Morphine; Morphine 3-Glucuronide; Morphine 6-Glucuronide; methanesulfonate; Metronidazole; Metronidazole Beta-D-Glucuronide; Sodium; Nicotinate; Nicotinamide; Nitrosochloramphenicol; Ammonium; NMN; Nitrite; Nitrate; Nisoldipine (M5); Nisoldipine (M5) Glucuronide; Norverapamil; Norverapamil Glucuronide; Nitrazepam, Benzalin, Neozepam; O2; octadecanoate (n-C18:0); O-Desmethylepigalantamine; O-Desmethylepigalantamine Glucuronide; O-Desmethylgalantamine; O-Desmethylgalantamine Glucuronide; Etravarine Monohydroxylated (M1, M2, M3); Etravarine Monohydroxylated Glucuronide (M7); P-Hydroxyphenobarbital; Phenobarbital O-Glucuronide; Ornithine; phenylacetate; Lead; p-Cresol; L-phenylalanine; Protoheme; p-hydroxyphenylpropionic acid; 3-(3-Hydroxyphenyl)Propionate Glucuronide; Phenacetin Glucuronide; hydrogenphosphate; Pimelate; (R)-Pantothenate; Propionate; Diphosphate; Phenylpropanoate; L-proline; Probenecid; Probenecid Acyl Beta-D-Glucuronide; Prontosil; Prontosil Glucuronide; Propranolol; Propranolol Glucuronide; Paroxetine Mi; Paroxetine Mii; Paroxetine Mii Glucuronide; Paroxetine Mi Glucuronide; Putrescine; pitavastatin; pitavastatin-glucuronide; pravastatin; pravastatin glucuronide; Pyridoxamine; Pyridoxal; Pyridoxine; Ubiquinone-8; R406; Lactam N-Glucuronide Of R406; R529; Glucuronide R529; R788 (Fostamatinib).
Boundary reactions, extracellular space, both ways: Regorafenib; regorafenib-N-ß-glucuronide; Repaglinide; Repaglinide Acyl-Beta-D-Glucuronide; D-ribose; Riboflavin; L-Rhamnose; SKF 104557 (N-Despropyl Ropinirole); SKF 104557 Carbamyl Glucuronide; SKF 96990; SKF 96990 Glucuronide; Hydroxy Ropinirole; SKF 89124 Glucuronide; rosuvastatin; rosuvastatin-glucuronide; Salicin; Sb-611855 (Intermediate Of M3); Sb_Y (Intermediate Of M4); D-glucitol; SCH 488128; SCH 57871; SCH 57871 Glucuronide; selenate; selenite; D-serine; L-serine; Nw 1689 (N-Dealkylated Safinamide); Nw 1689 Acyl Glucuronide; Sulfathiazole; Sulfathiazole Glucuronide; Siroheme; simvastatin-acyl-glucuronide; 2-Sulfamoylacetylphenol; 2-Sulfamoylacetylphenol Glucuronide; simvastatin dihydroxy acid form; SN-38; SN38 glucuronide; sulfate; Spermidine; Sulfinpyrazone; Sulfinpyrazone Glucuronide; Sulfinpyrazone Sulfone; Sulfinpyrazone Sulfone Glucuronide; Sitagliptin; Sitagliptin M3 (Ether Glucuronide Conjugate Of A Hydroxylated Derivative); Sitagliptin M4 (N-Carbomyl Glucuronide Conjugate); Succinate; Sucrose; sulfoacetate; D-Tagaturonate; N-(2-Methyl-3-Chlorophenyl)-Anthranilic Acid; Taurine; Troglitazone; Troglitazone Glucuronide; 5,6,7,8-Tetrahydrofolate; Thiamin; L-threonine; thiomethyl-sulphoxide-conjugate-acetaminophen; Thymidine; Tolfenamic Acid; Tolfenamic Acid 1A; Tolfenamic Acid 1B; Tolfenamic Acid 1X; Tolfenamic Acid 2; Tolfenamic Acid 2A; Tolfenamic Acid 3; Tolfenamic Acid 4; N-(2-Hydroxymethyl-3-Chlorophenyl)-Anthranilic Acid; N-(2-Hydroxymethyl-3-Chloro-4-Hydroxyphenyl)-Anthranilic Acid; N-(2-Formyl-3-Chlorophenyl) Anthranilic Acid; N-(2-Methyl-3- Chloro-4-Hydroxyphenyl)-Anthranilic Acid; Tolfenamic Acid M4A; N-(2-Methyl-3-Chloro-5-Hydroxyphenyl)-Anthranilic Acid; Tolfenamic Acid M5A; Tolfenamic Acid M5B; N-(2-Carboxy-3-Chlorophenyl)-Anthranilic Acid; N-(2-Methyl-3-Chloro-4-Metoxyphenyl)-Anthranilic Acid; Telmisartan; Telmisartan Glucuronide; trimethylamine; thiomethyl-conjugate-acetaminophen; Trimethylamine N-oxide; Tolcapone; Tolcapone N-Acetyl Amino Metabolite; Tolcapone N-Acetyl Amino Glucuronide; Tolcapone Amine Derivative; Tolcapone Amine Glucuronide; Tolcapone 3-Beta-D-Glucuronide; Tempol 1-O-Glucuronide And 4-O-Glucoside; Tempol 4-O-Glucoside; Tempol 4-O-Glucuronide; Tempol Hydroxylamine; Trehalose; L-tryptophan; thiomethyl-sulphoxide-acetaminophen-glucuronide; thiosulfate(2-); tetradecanoate (n-C14:0); L-tyrosine; uracil; Uridine; L-valine; Xanthine; xanthosine; aldehydo-D-xylose; Zinc.

Genes: ECP03048165_RS22385, ECP03048165_RS09395, ECP03048165_RS15710, ECP03048165_RS19105, ECP03048165_RS05640, ECP03048165_RS00935, ECP03048165_RS07395, ECP03048165_RS01325, ECP03048165_RS00930, ECP03048165_RS24525, ECP03048165_RS00285, ECP03048165_RS18365, ECP03048165_RS23215, ECP03048165_RS22370, ECP03048165_RS08330, ECP03048165_RS04890, ECP03048165_RS19295, ECP03048165_RS23860, ECP03048165_RS19060, ECP03048165_RS14490, ECP03048165_RS22380, ECP03048165_RS03020, ECP03048165_RS22795, ECP03048165_RS20440, ECP03048165_RS16730, ECP03048165_RS19805, ECP03048165_RS19290, ECP03048165_RS06820, ECP03048165_RS22775, ECP03048165_RS22785, ECP03048165_RS22805, ECP03048165_RS22815, ECP03048165_RS03890, ECP03048165_RS22720, ECP03048165_RS16715, ECP03048165_RS22725, ECP03048165_RS15250, ECP03048165_RS11430, ECP03048165_RS22715, ECP03048165_RS22750, ECP03048165_RS22030, ECP03048165_RS22840, ECP03048165_RS22390, ECP03048165_RS22825, ECP03048165_RS24120, ECP03048165_RS20100, ECP03048165_RS11840, ECP03048165_RS21615, ECP03048165_RS25295, ECP03048165_RS25595, ECP03048165_RS22730, ECP03048165_RS02205, ECP03048165_RS22770, ECP03048165_RS19910, ECP03048165_RS05650, ECP03048165_RS22735, ECP03048165_RS16215, ECP03048165_RS22705, ECP03048165_RS02945, ECP03048165_RS02220, ECP03048165_RS22800, ECP03048165_RS21610, ECP03048165_RS22710, ECP03048165_RS24125, ECP03048165_RS22745, ECP03048165_RS25290, ECP03048165_RS28835, ECP03048165_RS22875, ECP03048165_RS28695, ECP03048165_RS20105, ECP03048165_RS22790, ECP03048165_RS22025, ECP03048165_RS22760, ECP03048165_RS13885, ECP03048165_RS07010, ECP03048165_RS11825, ECP03048165_RS22765, ECP03048165_RS24130, ECP03048165_RS01735, ECP03048165_RS25280, ECP03048165_RS22780, ECP03048165_RS20445, ECP03048165_RS22820, ECP03048165_RS11830, ECP03048165_RS03040, ECP03048165_RS12715, ECP03048165_RS08280, ECP03048165_RS22740, ECP03048165_RS03895, ECP03048165_RS23865, ECP03048165_RS24900, ECP03048165_RS18170, ECP03048165_RS12665, ECP03048165_RS22755, ECP03048165_RS19905, ECP03048165_RS20660, ECP03048165_RS17015, ECP03048165_RS11845, ECP03048165_RS22830, ECP03048165_RS11855, ECP03048165_RS05160, ECP03048165_RS14935, ECP03048165_RS22395, ECP03048165_RS16720, ECP03048165_RS19825, ECP03048165_RS16495, ECP03048165_RS24140, ECP03048165_RS22835, ECP03048165_RS19245, ECP03048165_RS19300, ECP03048165_RS24135